communityA_1414720_3_modelXA_1469948_3_model (LuisSoares/MMinte): Reactions with no subsystem (part 12 of 12)
Organism: Clostridium saudiense
2163 reactions and 1299 genes.

- ATP + L Arabinose <=> ADP + H + beta L Arabinose 1 phosphate in the cytosol_0. ATP L arabinose 1 phosphotransferase, encoded by fig|1469948.3.peg.2356.
- L Arabinose <=> L Ribulose in the cytosol_0. L Arabinose aldose ketose isomerase, encoded by (fig|1469948.3.peg.3001) or ((fig|1469948.3.peg.1921) or (fig|1469948.3.peg.141) or (fig|1469948.3.peg.3725) or (fig|1469948.3.peg.4284) or (fig|1469948.3.peg.1658) or (fig|1469948.3.peg.342) or (fig|1469948.3.peg.3518) or (fig|1469948.3.peg.4294) or (fig|1469948.3.peg.3920)).
- ATP + L Ribulose <=> ADP + H + L ribulose 5 phosphate in the cytosol_0. ATP L ribulose 5 phosphotransferase, encoded by (fig|1469948.3.peg.3000) or (fig|1469948.3.peg.2848).
- L ribulose 5 phosphate <=> L Xylulose 5 phosphate in the cytosol_0. L ribulose 5 phosphate 3 epimerase, encoded by fig|1469948.3.peg.2884.
- NADP + L Lyxitol <=> NADPH + H + L Arabinose in the cytosol_0. L Arabitol NADP 1 oxidoreductase, encoded by fig|1469948.3.peg.503.
- H2O + 1 tetradec 7 enoyl sn glycerol 3 phosphate => 2 H + Glycerol 3 phosphate + tetradecenoate in the cytosol_0. Lysophospholipase L1 2 acylglycerophosphotidate n C14 1 periplasm, encoded by (fig|1469948.3.peg.1744) or (fig|1469948.3.peg.2966).
- H2O + 6 Oxo 2 hydroxy 7 4 chlorophenyl 3 8 8 trichloroocta 2E 4E 7E trienoate <=> H + 2 4 Chlorophenyl 3 3 dichloropropenoate + 2 Hydroxy 3 chloropenta 2 4 dienoate in the cytosol_0. R05363, encoded by fig|1469948.3.peg.2079.
- H2O + N Methylhexanamide <=> Methanamine + Hexanoate in the cytosol_0. N Methylhexanamide amidohydrolase, encoded by fig|1469948.3.peg.1493.
- 2 H + 2 O2 => O2 + H2O2 in the cytosol_0. superoxide superoxide oxidoreductase, encoded by (fig|1469948.3.peg.102) or (fig|1469948.3.peg.3626).
- H2O + 5 Fluorodihydrouracil <=> H + 2 Fluoro 3 ureidopropionic acid in the cytosol_0. 5 6 dihydro 5 fluorouracil amidohydrolase, encoded by (fig|1469948.3.peg.4337) or (fig|1469948.3.peg.3060).
- H2O + GTP => Formate + H + 7 8 Dihydroneopterin 3 triphosphate in the cytosol_0. GTP 7 8 8 9 dihydrolase, encoded by fig|1469948.3.peg.733.
- ATP + Protein tyrosine <=> ADP + Protein tyrosine phosphate in the cytosol_0. ATP protein L tyrosine O phosphotransferase, encoded by fig|1469948.3.peg.2818.
- H2O + Choline sulfate => Sulfate + H + Choline in the cytosol_0. Choline sulfate sulfohydrolase, encoded by fig|1469948.3.peg.2671.
- alpha D Hexose 1 phosphate <=> alpha D Hexose 6 phosphate in the cytosol_0. alpha D Hexose 1 phosphate 1 6 phosphomutase, encoded by (fig|1469948.3.peg.2934) or (fig|1469948.3.peg.2162).
- H2O + NAD + Aminoacetaldehyde => NADH + Glycine + 2 H in the cytosol_0. aldehyde dehydrogenase aminoacetaldehyde NAD, encoded by fig|1469948.3.peg.3011.
- H2O + NAD + 1 Hydroxy 2 naphthaldehyde <=> NADH + 2 H + 1 Hydroxy 2 naphthoate in the cytosol_0. R05649, encoded by fig|1469948.3.peg.1457.
- 2 Oxo 6 aminocaproate => H2O + H + delta1 Piperideine 2 carboxylate in the cytosol_0. R04175, encoded by unknown gene.
- H2O + Ala Leu => L Alanine + L Leucine in the cytosol_0. RXN0 6979c, encoded by (fig|1469948.3.peg.2969) or (fig|1469948.3.peg.2328).
- D Galactonate => H2O + 2 Dehydro 3 deoxy D galactonate in the cytosol_0. D Galactonate hydro lyase, encoded by (fig|1469948.3.peg.1672) or (fig|1469948.3.peg.1672).
- ATP + 2 Dehydro 3 deoxy D galactonate <=> ADP + H + 2 Dehydro 3 deoxy D galactonate 6 phosphate in the cytosol_0. ATP 2 dehydro 3 deoxy galactonokinase, encoded by fig|1469948.3.peg.1671.
- NAD + trans 3 Chloro 2 propene 1 ol <=> NADH + H + 3 Chloroallyl aldehyde in the cytosol_0. trans 3 Chloro 2 propene 1 ol NAD oxidoreductase, encoded by (fig|1469948.3.peg.3152) or (fig|1469948.3.peg.89) or (fig|1469948.3.peg.606) or (fig|1469948.3.peg.3476) or (fig|1469948.3.peg.4166) or (fig|1469948.3.peg.3478).
- L 2 Amino 6 oxopimelate => H2O + H + tetrahydrodipicolinate in the cytosol_0. R04336, encoded by unknown gene.
- NAD + Secondary alcohol <=> NADH + H + Ketone in the cytosol_0. Secondary, encoded by (fig|1469948.3.peg.3152) or (fig|1469948.3.peg.89) or (fig|1469948.3.peg.606) or (fig|1469948.3.peg.3476) or (fig|1469948.3.peg.4166) or (fig|1469948.3.peg.3478).
- ATP + CoA + fa12 => PPi + AMP + fa12coa in the cytosol_0. FACOAL170anteiso, encoded by (fig|1469948.3.peg.3983) or (fig|1469948.3.peg.579) or (fig|1469948.3.peg.1464) or (fig|1469948.3.peg.596).
- NAD + cis 3 Chloro 2 propene 1 ol <=> NADH + H + cis 3 Chloroallyl aldehyde in the cytosol_0. cis 3 chloro 2 propene 1 ol NAD oxidoreductase, encoded by (fig|1469948.3.peg.3152) or (fig|1469948.3.peg.89) or (fig|1469948.3.peg.606) or (fig|1469948.3.peg.3476) or (fig|1469948.3.peg.4166) or (fig|1469948.3.peg.3478).
- H2O + 2 Hydroxy 6 oxonona 2 4 diene 1 9 dioate => Succinate + H + Oxopent 4 enoate in the cytosol_0. 2 Hydroxy 6 oxonona 2 4 diene 1 9 dioate succinylhydrolase, encoded by fig|1469948.3.peg.2079.
- H2O + NAD + NH3 <=> NADH + 2 H + Hydroxylamine in the cytosol_0. ammonia NAD oxidoreductase, encoded by fig|1469948.3.peg.2926.
- => Protein biosynthesis in the cytosol_0. Protein biosynthesis, encoded by (fig|1469948.3.peg.2532) and (fig|1469948.3.peg.2334) and (fig|1469948.3.peg.2333) and (fig|1469948.3.peg.2337) and (fig|1469948.3.peg.2347) and (fig|1469948.3.peg.2810) and (fig|1469948.3.peg.1903) and (fig|1469948.3.peg.2336) and (fig|1469948.3.peg.2345) and (fig|1469948.3.peg.2346) and (fig|1469948.3.peg.627) and (fig|1469948.3.peg.2643) and (fig|1469948.3.peg.404) and (fig|1469948.3.peg.1298) and (fig|1469948.3.peg.976) and (fig|1469948.3.peg.1366) and (fig|1469948.3.peg.2398) and (fig|1469948.3.peg.2341) and (fig|1469948.3.peg.989) and (fig|1469948.3.peg.1597) and (fig|1469948.3.peg.940) and (fig|1469948.3.peg.2324) and (fig|1469948.3.peg.975) and (fig|1469948.3.peg.76) and (fig|1469948.3.peg.1256) and (fig|1469948.3.peg.3348) and (fig|1469948.3.peg.2331) and (fig|1469948.3.peg.814) and ((fig|1469948.3.peg.74) or (fig|1469948.3.peg.2308) or (fig|1469948.3.peg.798)) and (fig|1469948.3.peg.2313) and (fig|1469948.3.peg.2344) and (fig|1469948.3.peg.3191) and (fig|1469948.3.peg.2312) and (fig|1469948.3.peg.2402) and unknown gene and (fig|1469948.3.peg.408) and (fig|1469948.3.peg.409) and (fig|1469948.3.peg.1210) and (fig|1469948.3.peg.3175) and (fig|1469948.3.peg.2325) and (fig|1469948.3.peg.2348) and unknown genes and (fig|1469948.3.peg.2812) and (fig|1469948.3.peg.2340) and (fig|1469948.3.peg.2339) and (fig|1469948.3.peg.2692) and unknown gene and (fig|1469948.3.peg.2968) and (fig|1469948.3.peg.2343) and (fig|1469948.3.peg.2338) and (fig|1469948.3.peg.2335) and (fig|1469948.3.peg.77) and (fig|1469948.3.peg.2332) and (fig|1469948.3.peg.797) and ((fig|1469948.3.peg.2302) or (fig|1469948.3.peg.926)) and (fig|1469948.3.peg.1290) and (fig|1469948.3.peg.207) and ((fig|1469948.3.peg.4111) or (fig|1469948.3.peg.75)) and (fig|1469948.3.peg.2404) and unknown gene and (fig|1469948.3.peg.1547) and (fig|1469948.3.peg.2349) and (fig|1469948.3.peg.2342) and (fig|1469948.3.peg.1648) and unknown gene and (fig|1469948.3.peg.2323) and (fig|1469948.3.peg.2765) and (fig|1469948.3.peg.2401) and (fig|1469948.3.peg.1925) and (fig|1469948.3.peg.2350) and (fig|1469948.3.peg.1236) and unknown gene and (fig|1469948.3.peg.2408) and (fig|1469948.3.peg.1225) and (fig|1469948.3.peg.2321) and (fig|1469948.3.peg.1364).
- H2O + NAD + cis 2 Methyl 5 isopropylhexa 2 5 dienal <=> NADH + 2 H + cis 2 Methyl 5 isopropylhexa 2 5 dienoic acid in the cytosol_0. cis 2 Methyl 5 isopropylhexa 2 5 dienal dehydrogenase, encoded by fig|1469948.3.peg.1457.
- NAD + 4 Hydroxy 5 phenyltetrahydro 1 3 oxazin 2 one <=> NADH + H + 5 Phenyl 1 3 oxazinane 2 4 dione in the cytosol_0. 4 hydroxy 5 phenyltetrahydro 1 3 oxazin 2 one NAD oxidoreductase, encoded by (fig|1469948.3.peg.3152) or (fig|1469948.3.peg.89) or (fig|1469948.3.peg.606) or (fig|1469948.3.peg.3476) or (fig|1469948.3.peg.4166) or (fig|1469948.3.peg.3478).
- ACTN <=> S Acetoin in the cytosol_0. Acetoin racemase, encoded by (fig|1469948.3.peg.2436) or (fig|1469948.3.peg.2972) or (fig|1469948.3.peg.3155).
- 2 H2O2 => 2 H2O + O2 in the cytosol_0. hydrogen peroxide hydrogen peroxide oxidoreductase, encoded by ((fig|1469948.3.peg.1119) or (fig|1469948.3.peg.445)) or ((fig|1469948.3.peg.1119) or (fig|1469948.3.peg.445)).
- ATP + 6 hydroxymethyl dihydropterin <=> AMP + H + 2 Amino 4 hydroxy 6 hydroxymethyl 7 8 dihydropteridinediphosphate in the cytosol_0. ATP 2 amino 4 hydroxy 6 hydroxymethyl 7 8 dihydropteridine 6 pyrophosphotransferase, encoded by fig|1469948.3.peg.736.
- ABEE + 2 Amino 4 hydroxy 6 hydroxymethyl 7 8 dihydropteridinediphosphate => PPi + H + Dihydropteroate in the cytosol_0. 2 amino 4 hydroxy 6 hydroxymethyl 7 8 dihydropteridine diphosphate 4 aminobenzoate 2 amino 4 hydroxydihydropteridine 6 methenyltransferase, encoded by fig|1469948.3.peg.735.
- ABEE + 6 hydroxymethyl dihydropterin <=> H2O + Dihydropteroate in the cytosol_0. 2 amino 4 hydroxy 6 hydroxymethyl 7 8 dihydropteridine 4 aminobenzoate 2 amino 4 hydroxydihydropteridine 6 methenyltransferase, encoded by fig|1469948.3.peg.735.
- H2O + alpha L Fucoside <=> Alcohol + L Fucose in the cytosol_0. alpha L fucoside fucohydrolase, encoded by (fig|1469948.3.peg.3452) or (fig|1469948.3.peg.3673).
- H2O + NAD + Imidazole acetaldehyde => NADH + 2 H + 4 Imidazoleacetate in the cytosol_0. Imidazole acetaldehyde NAD oxidoreductase, encoded by fig|1469948.3.peg.3011.
- ATP + 2 keto 3 deoxygluconate <=> ADP + H + 2 Keto 3 deoxy 6 phosphogluconate in the cytosol_0. ATP 2 dehydro 3 deoxy D gluconate 6 phosphotransferase, encoded by fig|1469948.3.peg.1514.
- NADH + H + Aldophosphamide <=> NAD + Alcophosphamide in the cytosol_0. alcophosphamide NAD oxidoreductase, encoded by (fig|1469948.3.peg.3152) or (fig|1469948.3.peg.89) or (fig|1469948.3.peg.606) or (fig|1469948.3.peg.3476) or (fig|1469948.3.peg.4166) or (fig|1469948.3.peg.3478).
- beta Alanyl CoA <=> NH3 + Acrylyl CoA in the cytosol_0. beta alanyl CoA ammonia lyase acryloyl CoA forming, encoded by fig|1469948.3.peg.1458.
- NAD + 3 Isopropylmalate <=> NADH + H + 2 isopropyl 3 oxosuccinate in the cytosol_0. 3 Isopropylmalate NAD oxidoreductase, encoded by (fig|1469948.3.peg.1058) or (fig|1469948.3.peg.1058).
- H + 2 isopropyl 3 oxosuccinate => CO2 + 4MOP in the cytosol_0. R01652, encoded by fig|1469948.3.peg.1058.
- H + L Valine <=> CO2 + Isobutylamine in the cytosol_0. L valine carboxy lyase 2 methylpropanamine forming, encoded by fig|1469948.3.peg.3052.
- H2O + 2 Acyl sn glycero 3 phosphoglycerol tetradec 7 enoyl => H + Glycerophosphoglycerol + tetradecenoate in the cytosol_0. Lysophospholipase L2 2 acylglycerophosphoglycerol n C14 1, encoded by (fig|1469948.3.peg.1744) or (fig|1469948.3.peg.2966).
- ATP + Inositol 1 3 4 trisphosphate <=> ADP + Inositol 1 3 4 6 tetrakisphosphate in the cytosol_0. ATP 1D myo inositol 1 3 4 trisphosphate 6 phosphotransferase, encoded by fig|1469948.3.peg.2679.
- ATP + Mevalonic acid <=> ADP + H + 5 phosphomevalonate in the cytosol_0. ATP R mevalonate 5 phosphotransferase, encoded by fig|1469948.3.peg.3213.
- NADH + H + Butanal <=> NAD + n Butanol in the cytosol_0. R03544, encoded by ((fig|1469948.3.peg.775) or (fig|1469948.3.peg.504) or (fig|1469948.3.peg.3619)) and unknown gene.
- NAD + 2 Naphthylmethanol <=> NADH + H + 2 Naphthaldehyde in the cytosol_0. 2 naphthylmethanol NAD oxidoreductase, encoded by (fig|1469948.3.peg.3152) or (fig|1469948.3.peg.89) or (fig|1469948.3.peg.606) or (fig|1469948.3.peg.3476) or (fig|1469948.3.peg.4166) or (fig|1469948.3.peg.3478).
- H2O + NAD + 2 Naphthaldehyde <=> NADH + 2 H + 2 Naphthoic acid in the cytosol_0. R06928, encoded by fig|1469948.3.peg.1457.
- NAD + Galactitol 1 phosphate <=> NADH + L Tagatose 6 phosphate in the cytosol_0. galactitol 1 phosphate NAD oxidoreductase, encoded by fig|1469948.3.peg.2434.
- H2O + H + Sepiapterin <=> NH3 + Xanthopterin B2 in the cytosol_0. Sepiapterin aminohydrolase, encoded by fig|1469948.3.peg.1261.
- NAD + 1 Alcohol <=> NADH + H + RCHO in the cytosol_0. primary, encoded by (fig|1469948.3.peg.3152) or (fig|1469948.3.peg.89) or (fig|1469948.3.peg.606) or (fig|1469948.3.peg.3476) or (fig|1469948.3.peg.4166) or (fig|1469948.3.peg.3478).
- 5 H2O + Dextrin => 6 D Glucose in the cytosol_0. Maltodextrin glucosidase dextrin, encoded by (fig|1469948.3.peg.760) or (fig|1469948.3.peg.450).
- UDP glucosamine <=> UDP galactosamine in the cytosol_0. UDPglucosamine 4 epimerase, encoded by (fig|1469948.3.peg.2559) or (fig|1469948.3.peg.3835).
- H2O + 2 Hydroxy 6 ketononatrienedioate => H + Fumarate + Oxopent 4 enoate in the cytosol_0. R06789, encoded by fig|1469948.3.peg.2079.
- 2 3 Dihydroxy 3 methylvalerate => H2O + 3MOP in the cytosol_0. 2 3 Dihydroxy 3 methylpentanoate hydro lyase, encoded by (fig|1469948.3.peg.3015) or (fig|1469948.3.peg.1059).
- H2O + ADPribose => AMP + 2 H + ribose 5 phosphate in the cytosol_0. ADP ribose ribophosphohydrolase, encoded by (fig|1469948.3.peg.4110) or (fig|1469948.3.peg.588) or (fig|1469948.3.peg.684) or (fig|1469948.3.peg.1486).
- H2O + NADP + 5 2 Formylethyl 4 6 dihydroxypicolinate <=> NADPH + 2 H + 5 2 Carboxyethyl 4 6 dihydroxypicolinate in the cytosol_0. R04917, encoded by fig|1469948.3.peg.1457.
- H2O + NAD + 5 2 Formylethyl 4 6 dihydroxypicolinate <=> NADH + 2 H + 5 2 Carboxyethyl 4 6 dihydroxypicolinate in the cytosol_0. R04916, encoded by fig|1469948.3.peg.1457.
- H2O + NAD + R Citronellal <=> NADH + 2 H + Citronellate in the cytosol_0. R08087, encoded by fig|1469948.3.peg.1457.
- H2O + NAD + S Citronellal <=> NADH + 2 H + Citronellate in the cytosol_0. R08096, encoded by fig|1469948.3.peg.1457.
- NADP + GDP L fucose <=> NADPH + H + GDP 4 dehydro D rhamnose in the cytosol_0. GDP L fucose NADP 4 oxidoreductase 3 5 epimerizing, encoded by fig|1469948.3.peg.3796.
- ALCTT <=> 2 Oxo 3 hydroxyisovalerate in the cytosol_0. 2 Acetolactate methylmutase, encoded by fig|1469948.3.peg.1431.
- NADP + 2 3 Dihydroxy isovalerate <=> NADPH + H + 2 Oxo 3 hydroxyisovalerate in the cytosol_0. 2 3 Dihydroxy 3 methylbutanoate NADP oxidoreductase isomerizing, encoded by (fig|1469948.3.peg.1431) or (fig|1469948.3.peg.1431).
- ATP + Phycite <=> ADP + D Erythritol 4 phosphate in the cytosol_0. ATP erythritol 4 phosphotransferase, encoded by fig|1469948.3.peg.3711.
- ATP + L Lyxulose <=> ADP + H + L Xylulose 1 phosphate in the cytosol_0. ATP L xylulose 1 phosphotransferase, encoded by fig|1469948.3.peg.2356.
- H2O + 5 Hydroxyisourate => CO2 + H + R Allantoin in the cytosol_0. R06063, encoded by unknown gene.
- H2O + UppppU => UTP + H + UMP in the cytosol_0. P1 P4 bis5 uridyl tetraphosphate uridylohydrolase, encoded by fig|1469948.3.peg.3068.
- UTP + Cytidine <=> UDP + CMP + H in the cytosol_0. UTP cytidine 5 phosphotransferase, encoded by (fig|1469948.3.peg.698) or (fig|1469948.3.peg.841).
- H2O + 6 phospho D glucono 1 5 lactone => H + 6 Phospho D gluconate in the cytosol_0. 6 Phospho D glucono 1 5 lactone lactonohydrolase, encoded by fig|1469948.3.peg.1054.
- H2O + Penam <=> H + Penicilloic acid in the cytosol_0. Penicillin hydrolase, encoded by (fig|1469948.3.peg.4337) or (fig|1469948.3.peg.3060).
- ATP + CoA + Acetoacetate => PPi + AMP + H + Acetoacetyl CoA in the cytosol_0. Acetoacetate CoA ligase AMP forming, encoded by ((fig|1469948.3.peg.3983) or (fig|1469948.3.peg.579) or (fig|1469948.3.peg.1464) or (fig|1469948.3.peg.596)) and unknown gene.
- H2O + O2 + Cyclohexanamine <=> NH3 + H2O2 + Cyclohexanone in the cytosol_0. Cyclohexylamine oxygen oxidoreductase deaminating, encoded by fig|1469948.3.peg.3609.
- ATP + GTP <=> AMP + 2 H + Guanosine 5 triphosphate 3 diphosphate in the cytosol_0. ATP GTP 3 diphosphotransferase, encoded by (fig|1469948.3.peg.770) or (fig|1469948.3.peg.2555).
- H2O + O Phospho L homoserine => Phosphate + L Threonine in the cytosol_0. O phospho L homoserine phosphate lyase adding waterL threonine forming, encoded by fig|1469948.3.peg.968.
- ATP + Cytidine <=> ADP + CMP + H in the cytosol_0. ATP cytidine 5 phosphotransferase, encoded by (fig|1469948.3.peg.698) or (fig|1469948.3.peg.841).
- H2O + 4 Phosphonooxy threonine => Phosphate + 4 Hydroxy L threonine in the cytosol_0. O Phospho 4 hydroxy L threonine phospho lyase adding water, encoded by fig|1469948.3.peg.968.
- H + Pretyrosine => H2O + CO2 + L Phenylalanine in the cytosol_0. L arogenate hydro lyase decarboxylating L phenylalanine forming, encoded by fig|1469948.3.peg.2241.
- O2 + 2 H + CoproporphyrinogenIII <=> 2 H2O + 2 CO2 + ProtoporphyrinogenIX in the cytosol_0. Coproporphyrinogen oxygen oxidoreductasedecarboxylating, encoded by fig|1469948.3.peg.1644.
- H2O + 2 Acyl sn glycero 3 phosphoethanolamine tetradec 7 enoyl => H + Glycerophosphoethanolamine + tetradecenoate in the cytosol_0. Lysophospholipase L2 2 acylglycerophosphoethanolamine n C14 1, encoded by (fig|1469948.3.peg.1744) or (fig|1469948.3.peg.2966).
- 6 Phospho D galactose <=> D Tagatose 6 phosphate in the cytosol_0. D Galactose 6 phosphate ketol isomerase, encoded by fig|1469948.3.peg.3001.
- ATP + D Tagatose 6 phosphate <=> ADP + H + D Tagatose 1 6 biphosphate in the cytosol_0. ATP D tagatose 6 phosphate 1 phosphotransferase, encoded by ((fig|1469948.3.peg.2545) or (fig|1469948.3.peg.2888)) or (fig|1469948.3.peg.3485).
- NAD + Galactitol 1 phosphate <=> NADH + H + D Tagatose 6 phosphate in the cytosol_0. Galactitol 1 phosphate NAD oxidoreductase, encoded by (fig|1469948.3.peg.2434) or (fig|1469948.3.peg.2434).
- H2O + 4 Isopropenyl 2 oxy cyclohexanecarboxyl CoA <=> H + 3 Isopropenylpimelyl CoA in the cytosol_0. R06371, encoded by fig|1469948.3.peg.2079.
- ATP + Protein histidine <=> ADP + H + Protein N pros phosphohistidine in the cytosol_0. ATP protein L histidine Npi phosphotransferase, encoded by (fig|1469948.3.peg.1208) or (fig|1469948.3.peg.3335).
- Violaxanthin <=> Neoxanthin in the cytosol_0. violaxanthin neoxanthin isomerase epoxide opening, encoded by fig|1469948.3.peg.4288.
- Z Phenylacetaldehyde oxime <=> H2O + Benzyl cyanide in the cytosol_0. Z phenylacetaldehyde oxime hydro lyase, encoded by (fig|1469948.3.peg.2899) or (fig|1469948.3.peg.1004).
- ATP + CoA + fa1 => PPi + AMP + fa1coa in the cytosol_0. FACOAL140ISO, encoded by (fig|1469948.3.peg.3983) or (fig|1469948.3.peg.579) or (fig|1469948.3.peg.1464) or (fig|1469948.3.peg.596).
- H2O + CELB => 2 D Glucose in the cytosol_0. cellobiose glucohydrolase, encoded by ((fig|1469948.3.peg.1584) or (fig|1469948.3.peg.1079) or (fig|1469948.3.peg.4070) or (fig|1469948.3.peg.3638) or (fig|1469948.3.peg.446) or (fig|1469948.3.peg.4067) or (fig|1469948.3.peg.4072) or (fig|1469948.3.peg.3210) or (fig|1469948.3.peg.4069) or (fig|1469948.3.peg.2578) or (fig|1469948.3.peg.3149)) or (fig|1469948.3.peg.1583).
- ATP + Pyridoxol <=> ADP + H + Pyridoxine phosphate in the cytosol_0. ATP pyridoxine 5 phosphotransferase, encoded by fig|1469948.3.peg.4332.
- O2 + Pyridoxine phosphate => Pyridoxal phosphate + H2O2 in the cytosol_0. Pyridoxine 5 phosphate oxygen oxidoreductase, encoded by fig|1469948.3.peg.4105.
- NADP + L Malate => NADPH + CO2 + Pyruvate in the cytosol_0. S Malate NADP oxidoreductaseoxaloacetate decarboxylating, encoded by fig|1469948.3.peg.625.
- ATP + PM <=> ADP + H + Pyridoxamine phosphate in the cytosol_0. ATP pyridoxal 5 phosphotransferase, encoded by fig|1469948.3.peg.4332.
- H2O + O2 + Pyridoxamine phosphate => NH3 + Pyridoxal phosphate + H2O2 in the cytosol_0. Pyridoxamine 5 phosphate oxygen oxidoreductase deaminating, encoded by fig|1469948.3.peg.4105.
- H + Benzylpenicilloic acid <=> H2O + Penicillin G in the cytosol_0. R04318, encoded by (fig|1469948.3.peg.4337) or (fig|1469948.3.peg.3060).
- H2O + H + Deoxycytidine => NH3 + Deoxyuridine in the cytosol_0. Deoxycytidine aminohydrolase, encoded by (fig|1469948.3.peg.1260) or (fig|1469948.3.peg.1015).
- H2O + 2 Phosphoglycolate => Phosphate + Glycolate in the cytosol_0. 2 Phosphoglycolate phosphohydrolase, encoded by (fig|1469948.3.peg.804) or (fig|1469948.3.peg.157).
- H2O + Chitobiose => 2 N Acetyl D glucosamine in the cytosol_0. chitobiose N acetylglucosaminohydrolase, encoded by fig|1469948.3.peg.347.
- N Acetyl D glucosamine <=> N Acetyl D mannosamine in the cytosol_0. N acetyl D glucosamine 2 epimerase, encoded by fig|1469948.3.peg.3719.
- NADH + H + Chloral hydrate <=> H2O + NAD + Trichloroethanol in the cytosol_0. trichloroethanol NAD oxidoreductase, encoded by (fig|1469948.3.peg.3152) or (fig|1469948.3.peg.89) or (fig|1469948.3.peg.606) or (fig|1469948.3.peg.3476) or (fig|1469948.3.peg.4166) or (fig|1469948.3.peg.3478).
- Retinol + Acyl CoA <=> CoA + H + Retinyl ester in the cytosol_0. Acyl CoA retinol O acyltransferase, encoded by fig|1469948.3.peg.1207.
- Phosphate + H + GDP L galactose <=> GDP + L Galactose 1 phosphate in the cytosol_0. R07678, encoded by fig|1469948.3.peg.3336.
- H2O + Hydrouracil => H + 3 Ureidopropanoate in the cytosol_0. 5 6 Dihydrouracil amidohydrolase, encoded by (fig|1469948.3.peg.4337) or (fig|1469948.3.peg.3060).
- Protein serine <=> Protein D serine in the cytosol_0. Protein L serine epimerase, encoded by fig|1469948.3.peg.2648.
- H2O + NADP + 4 Aminobutanal => NADPH + 2 H + GABA in the cytosol_0. 4 Aminobutyraldehyde NAD oxidoreductase, encoded by fig|1469948.3.peg.3011.
- ATP + CoA + fa11 => PPi + AMP + fa11coa in the cytosol_0. FACOAL170ISO, encoded by (fig|1469948.3.peg.3983) or (fig|1469948.3.peg.579) or (fig|1469948.3.peg.1464) or (fig|1469948.3.peg.596).
- ATP + N Ribosylnicotinamide <=> ADP + H + Nicotinamide ribonucleotide in the cytosol_0. ATP N ribosylnicotinamide 5 phosphotransferase, encoded by (fig|1469948.3.peg.3481) or (fig|1469948.3.peg.1549).
- ATP + Nicotinamide ribonucleotide <=> NAD + PPi in the cytosol_0. ATP nicotinamide nucleotide adenylyltransferase, encoded by (fig|1469948.3.peg.3797) or (fig|1469948.3.peg.1361).
- ATP + DPG <=> ADP + Phosphate + H + cDPG in the cytosol_0. R03298, encoded by fig|1469948.3.peg.1908.
- 4 Coumaroyl CoA + Delphin <=> CoA + Delphinidin 3 O beta D glucoside 5 O 6 coumaroyl beta D glucoside in the cytosol_0. hydroxycinnamoyl CoA anthocyanidin 3 5 diglucoside 5 O glucoside 6 O hydroxycinnamoyltransferase, encoded by fig|1469948.3.peg.1454.
- NAD + Retinol <=> NADH + H + Retinal in the cytosol_0. retinol NAD oxidoreductase, encoded by (fig|1469948.3.peg.3152) or (fig|1469948.3.peg.89) or (fig|1469948.3.peg.606) or (fig|1469948.3.peg.3476) or (fig|1469948.3.peg.4166) or (fig|1469948.3.peg.3478).
- H2O + H + L 2 Lysophosphatidylethanolamine => Glycerophosphoethanolamine + ocdca in the cytosol_0. Lysophospholipase L1 2 acylglycerophosphoethanolamine n C18 0 periplasm, encoded by (fig|1469948.3.peg.1744) or (fig|1469948.3.peg.2966).
- NAD + 1 Naphthalenemethanol <=> NADH + H + 1 Naphthaldehyde in the cytosol_0. 1 hydroxymethylnaphthalene NAD oxidoreductase, encoded by (fig|1469948.3.peg.3152) or (fig|1469948.3.peg.89) or (fig|1469948.3.peg.606) or (fig|1469948.3.peg.3476) or (fig|1469948.3.peg.4166) or (fig|1469948.3.peg.3478).
- H2O + NAD + 1 Naphthaldehyde <=> NADH + 2 H + 1 Naphthoic acid in the cytosol_0. R06918, encoded by fig|1469948.3.peg.1457.
- H2O + NAD + 4 Aminobutanal => NADH + 2 H + GABA in the cytosol_0. 4 aminobutanal NAD 1 oxidoreductase, encoded by (fig|1469948.3.peg.3011) or (fig|1469948.3.peg.1457).
- NAD + 2 Phenyl 1 3 propanediol monocarbamate <=> NADH + H + 3 Carbamoyl 2 phenylpropionaldehyde in the cytosol_0. 2 phenyl 1 3 propanediol monocarbamate NAD oxidoreductase, encoded by (fig|1469948.3.peg.3152) or (fig|1469948.3.peg.89) or (fig|1469948.3.peg.606) or (fig|1469948.3.peg.3476) or (fig|1469948.3.peg.4166) or (fig|1469948.3.peg.3478).
- H2O + S Methyl 3 phospho 1 thio D glycerate <=> Phosphate + H + S Methyl 1 thio D glycerate in the cytosol_0. S Methyl 3 phospho 1 thio D glycerate phosphohydrolase, encoded by (fig|1469948.3.peg.804) or (fig|1469948.3.peg.157).
- ATP + NAD <=> NADP + ADP + H in the cytosol_0. ATP NAD 2 phosphotransferase, encoded by fig|1469948.3.peg.1524.
- 3 Lysolecithin <=> 2 Lysolecithin in the cytosol_0. Lysolecithin 2 3 acylmutase, encoded by (fig|1469948.3.peg.3788) or (fig|1469948.3.peg.12).
- H2O + NAD + gamma glutamyl gamma butyraldehyde => NADH + 2 H + gamma Glutamyl GABA in the cytosol_0. R07417, encoded by fig|1469948.3.peg.1457.
- ATP + CoA + fa3 => PPi + AMP + fa3coa in the cytosol_0. FACOAL150ISO, encoded by (fig|1469948.3.peg.3983) or (fig|1469948.3.peg.579) or (fig|1469948.3.peg.1464) or (fig|1469948.3.peg.596).
- NADPH + H + N2 Acetyl L aminoadipyl delta phosphate => NADP + Phosphate + N2 Acetyl L aminoadipate semialdehyde in the cytosol_0. RXN 5183c, encoded by fig|1469948.3.peg.1457.
- H2O + Stachyose => Galactose + Melitose in the cytosol_0. R03634, encoded by (fig|1469948.3.peg.448) or (fig|1469948.3.peg.3712).
- H2O + Melitose => Sucrose + Galactose in the cytosol_0. Raffinose galactohydrolase, encoded by (fig|1469948.3.peg.448) or (fig|1469948.3.peg.3712).
- H2O + Sucrose => D Glucose + D Fructose in the cytosol_0. sucrose glucohydrolase, encoded by ((fig|1469948.3.peg.760) or (fig|1469948.3.peg.450)) or (fig|1469948.3.peg.1585) or (fig|1469948.3.peg.2579).
- H2O + H + Cytidine => NH3 + Uridine in the cytosol_0. Cytidine aminohydrolase, encoded by (fig|1469948.3.peg.1260) or (fig|1469948.3.peg.1015).
- NADP + dTDP rhamnose <=> NADPH + H + dTDP 4 oxo L rhamnose in the cytosol_0. dTDP 6 deoxy L mannose NADP 4 oxidoreductase, encoded by ((fig|1469948.3.peg.636) or (fig|1469948.3.peg.3792)) or ((fig|1469948.3.peg.636) or (fig|1469948.3.peg.3792)).
- dTDP 4 oxo 6 deoxy D glucose <=> dTDP 4 oxo L rhamnose in the cytosol_0. dTDP 4 dehydro 6 deoxy D glucose 3 5 epimerase, encoded by fig|1469948.3.peg.3968.
- 2 H2O + ATP + 5 Oxoproline => ADP + Phosphate + L Glutamate + H in the cytosol_0. 5 oxo L proline amidohydrolase ATP hydrolysing, encoded by fig|1469948.3.peg.3623.
- H2O + 2 6 Dihydroxypseudooxynicotine <=> H + 2 6 Dihydroxypyridine + 4 Methylaminobutyrate in the cytosol_0. 2 6 dihydroxypseudooxynicotinehydrolase, encoded by fig|1469948.3.peg.2079.
- NAD + Dihydrothymine <=> NADH + H + Thymine in the cytosol_0. 5 6 Dihydrothymine NAD oxidoreductase, encoded by fig|1469948.3.peg.985.
- H2O + NAD + 4 Hydroxymethylsalicylaldehyde <=> NADH + 2 H + 4 Hydroxymethylsalicylate in the cytosol_0. R06935, encoded by fig|1469948.3.peg.1457.
- H2O + DKDI => H + 5 Deoxy glucuronic acid in the cytosol_0. 3D 3 54 Trihydroxycyclohexane 1 2 dione acylhydrolase decyclizing, encoded by fig|1469948.3.peg.2079.
- H2O + 2 tetradec 7 enoyl sn glycerol 3 phosphate => 2 H + Glycerol 3 phosphate + tetradecenoate in the cytosol_0. Lysophospholipase L2 2 acylglycerophosphotidate n C14 1, encoded by (fig|1469948.3.peg.1744) or (fig|1469948.3.peg.2966).
- H2O + Biuret <=> NH3 + Allophanate in the cytosol_0. biuret amidohydrolase, encoded by (fig|1469948.3.peg.813) or (fig|1469948.3.peg.878).
- Pseudotropine + Acyl CoA <=> CoA + H + O Acylpseudotropine in the cytosol_0. acyl CoA pseudotropine O acyltransferase, encoded by fig|1469948.3.peg.2230.
- Caffeoyl CoA + Pelargonin <=> CoA + Pelargonidin 3 glucoside 5 caffeoylglucoside in the cytosol_0. hydroxycinnamoyl CoA anthocyanidin 3 5 diglucoside 5 O glucoside 6 O hydroxycinnamoyltransferase, encoded by fig|1469948.3.peg.1454.
- L Rhamnose <=> L Rhamnulose in the cytosol_0. L Rhamnose ketol isomerase, encoded by (fig|1469948.3.peg.2355) or (fig|1469948.3.peg.2355).
- ATP + L Rhamnulose <=> ADP + H + L Rhamnulose 1 phosphate in the cytosol_0. ATP L rhamnulose 1 phosphotransferase, encoded by fig|1469948.3.peg.2356.
- H2O + Acrylamide => NH3 + Acrylate in the cytosol_0. R05551, encoded by fig|1469948.3.peg.2190.
- H2O + H + 5 Deoxy 5 fluorocytidine <=> NH3 + Doxifluridine in the cytosol_0. 5 deoxy 5 fluorocytidine aminohydrolase, encoded by fig|1469948.3.peg.1015.
- 2 H2O + 6 Ketoxycyclohex 1 ene 1 carboxyl CoA <=> H + 3 Hydroxypimelyl CoA in the cytosol_0. R05594, encoded by fig|1469948.3.peg.2079.
- H2O + 5 Hydroxyisourate => H + 5 Hydroxy 2 oxo 4 ureido 2 5 dihydro 1H imidazole 5 carboxylate in the cytosol_0. 5 hydroxyisourate amidohydrolase, encoded by fig|1469948.3.peg.2657.
- 5 Hydroxy 2 oxo 4 ureido 2 5 dihydro 1H imidazole 5 carboxylate => CO2 + R Allantoin in the cytosol_0. R06605, encoded by unknown gene.
- 2 Dehydro 3 deoxy L pentonate => H2O + 2 5 Dioxopentanoate in the cytosol_0. 2 Dehydro 3 deoxy L arabinonate hydro lyase, encoded by (fig|1469948.3.peg.3914) or (fig|1469948.3.peg.3915).
- Succinyl CoA + L Homoserine => CoA + O Succinyl L homoserine in the cytosol_0. Succinyl CoA L homoserine O succinyltransferase, encoded by fig|1469948.3.peg.865.
- 9 cis Neoxanthin <=> 9 cis Violaxanthin in the cytosol_0. violaxanthin neoxanthin isomerase epoxide opening, encoded by fig|1469948.3.peg.4288.
- ATP + D Galacturonate <=> ADP + H + D Galacturonate 1 phosphate in the cytosol_0. ATP D galacturonate 1 phosphotransferase, encoded by (fig|1469948.3.peg.698) or (fig|1469948.3.peg.841).
- 4 Coumaroyl CoA + Cyanin <=> CoA + Cyanidin 3 O beta D glucoside 5 O 6 coumaroyl beta D glucoside in the cytosol_0. hydroxycinnamoyl CoA anthocyanidin 3 5 diglucoside 5 O glucoside 6 O hydroxycinnamoyltransferase, encoded by fig|1469948.3.peg.1454.
- H2O + 5 Hydroxyisourate => CO2 + H + Allantoin in the cytosol_0. R06064, encoded by unknown gene.
- H2O + Acetamide => NH3 + Acetate in the cytosol_0. Acetamide amidohydrolase, encoded by fig|1469948.3.peg.2190.
- H2O + Dihydrothymine => H + 3 Ureidoisobutyrate in the cytosol_0. 5 6 Dihydrothymine amidohydrolase, encoded by (fig|1469948.3.peg.4337) or (fig|1469948.3.peg.3060).
- H2O + GTP => Formamidopyrimidine nucleoside triphosphate in the cytosol_0. GTP 8 9 hydrolase, encoded by fig|1469948.3.peg.733.
- ATP + D Arabinose <=> ADP + H + D Arabinose5 phosphate in the cytosol_0. ATP D arabinose 5 phosphotransferase, encoded by fig|1469948.3.peg.1671.
- NAD + 3 4 Dihydroxyphenylethyleneglycol <=> NADH + H + 3 4 Dihydroxymandelaldehyde in the cytosol_0. 3 4 dihydroxyphenylethyleneglycol NAD oxidoreductase, encoded by (fig|1469948.3.peg.3152) or (fig|1469948.3.peg.89) or (fig|1469948.3.peg.606) or (fig|1469948.3.peg.3476) or (fig|1469948.3.peg.4166) or (fig|1469948.3.peg.3478).
- NADH + FAD + 2 H <=> NAD + FADH2 in the cytosol_0. FADH2 NAD oxidoreductase, encoded by fig|1469948.3.peg.3624.
- O2 + L Galactono 1 4 lactone <=> H2O2 + L Ascorbate + H in the cytosol_0. L Galactono 1 4 lactone oxygen 3 oxidoreductase, encoded by fig|1469948.3.peg.3949.
- NADPH + H + ALCTT <=> NADP + 2 3 Dihydroxy isovalerate in the cytosol_0. 2 3 Dihydroxy 3 methylbutanoate NADP oxidoreductase isomerizing, encoded by (fig|1469948.3.peg.1431) or (fig|1469948.3.peg.1431).
- 2 3 Dihydroxy isovalerate => H2O + 3 Methyl 2 oxobutanoate in the cytosol_0. 2 3 Dihydroxy 3 methylbutanoate hydro lyase, encoded by (fig|1469948.3.peg.3015) or (fig|1469948.3.peg.1059).
- H2O + R S Lactoylglutathione => GSH + H + D Lactate in the cytosol_0. S Lactoylglutathione hydrolase, encoded by (fig|1469948.3.peg.771) or (fig|1469948.3.peg.1786).
- D Lactate + Ubiquinone 8 => Pyruvate + Ubiquinol 8 in the cytosol_0. DLACTDEHYDROGFAD RXNcmetaexpCPD 9956, encoded by fig|1469948.3.peg.4212.
- S Alkyl L cysteine S oxide <=> Dehydroalanine + Alkyl sulfenate in the cytosol_0. S Alkyl L cysteine S oxide alkyl sulfenate lyase, encoded by (fig|1469948.3.peg.2060) or (fig|1469948.3.peg.2871).
- H2O + 3 oxoadipate enol lactone => H + 3 Oxoadipate in the cytosol_0. 4 carboxymethylbut 3 en 4 olide enol lactonohydrolase, encoded by fig|1469948.3.peg.2288.
- ATP + Butyrate <=> ADP + Butanoylphosphate in the cytosol_0. ATP butanoate 1 phosphotransferase, encoded by fig|1469948.3.peg.2231.
- D Arabinonate <=> H2O + 2 Dehydro 3 deoxy D xylonate in the cytosol_0. D Arabinonate hydro lyase, encoded by fig|1469948.3.peg.899.
- H2O + Manninotriose => Galactose + Melibiose in the cytosol_0. R05549, encoded by (fig|1469948.3.peg.448) or (fig|1469948.3.peg.3712).
- UDP + Trehalose 6 phosphate => UDP glucose + D glucose 6 phosphate in the cytosol_0. UDP glucose D glucose 6 phosphate 1 alpha D glucosyltransferase, encoded by unknown gene.
- H2O + 2 NAD + UDP glucose <=> 2 NADH + 3 H + UDPglucuronate in the cytosol_0. UDP glucose NAD 6 oxidoreductase, encoded by (fig|1469948.3.peg.3833) or (fig|1469948.3.peg.3880).
- UDP glucose + 1 2 Diacyl 3 O alpha D glucopyranosyl sn glycerol <=> UDP + Glcalpha1 2Glcalpha1 3acyl2Gro in the cytosol_0. UDP glucose 1 2 diacyl 3 O alpha D glucopyranosyl sn glycerol 1 2 glucosyltransferase, encoded by fig|1469948.3.peg.2672.
- Heme + 2 H => Protoporphyrin + Fe2 in the cytosol_0. protoheme ferro lyase protoporphyrin forming, encoded by unknown gene.
- 6 H2O + 2 Protoporphyrin => 3 O2 + 2 ProtoporphyrinogenIX in the cytosol_0. protoporphyrinogen IX oxygen oxidoreductase, encoded by unknown gene.
- 4 CO2 + CoproporphyrinogenIII => 4 H + UroporphyrinogenIII in the cytosol_0. Uroporphyrinogen III carboxy lyase, encoded by unknown gene.
- H2O + dGMP => Phosphate + Deoxyguanosine in the cytosol_0. 2 Deoxyguanosine 5 monophosphate phosphohydrolase, encoded by fig|1414720.3.peg.125.
- ATP + Deoxyguanosine <=> ADP + H + dGMP in the cytosol_0. ATP deoxyguanosine 5 phosphotransferase, encoded by ((fig|1414720.3.peg.2705) and (fig|1414720.3.peg.2705)) or (fig|1414720.3.peg.2705).
- H2O + Nicotinamide ribonucleotide => Phosphate + N Ribosylnicotinamide in the cytosol_0. Nicotinamide ribonucleotide phosphohydrolase, encoded by fig|1414720.3.peg.125.
- ATP + N Ribosylnicotinamide <=> ADP + H + Nicotinamide ribonucleotide in the cytosol_0. ATP N ribosylnicotinamide 5 phosphotransferase, encoded by fig|1414720.3.peg.175.
- ATP + Nicotinamide ribonucleotide <=> NAD + PPi in the cytosol_0. ATP nicotinamide nucleotide adenylyltransferase, encoded by (fig|1414720.3.peg.3434) or (fig|1414720.3.peg.2316).
- H2O + Sedoheptulose 1 7 bisphosphate => Phosphate + Sedoheptulose7 phosphate in the cytosol_0. Sedoheptulose 1 7 bisphosphate 1 phosphohydrolase, encoded by (fig|1414720.3.peg.583) or (fig|1414720.3.peg.1378).
- ATP + Sedoheptulose7 phosphate <=> ADP + H + Sedoheptulose 1 7 bisphosphate in the cytosol_0. ATP Sedoheptulose 7 phosphate 1 phosphotransferase, encoded by ((fig|1414720.3.peg.1567) or (fig|1414720.3.peg.55)) or (fig|1414720.3.peg.2705).
- ATP + Deoxyadenosine <=> ADP + H + dAMP in the cytosol_0. ATP deoxyadenosine 5 phosphotransferase, encoded by (fig|1414720.3.peg.2705) and (fig|1414720.3.peg.2705).
- H2O + dAMP => Phosphate + Deoxyadenosine in the cytosol_0. 2 Deoxyadenosine 5 monophosphate phosphohydrolase, encoded by fig|1414720.3.peg.125.
- ATP + Glucose 1 phosphate <=> PPi + ADPglucose in the cytosol_0. ATP alpha D glucose 1 phosphate adenylyltransferase, encoded by ((fig|1469948.3.peg.2731) or (fig|1469948.3.peg.2730)) and unknown gene.
- ADPglucose + glycogenn 1 <=> ADP + Glycogen in the cytosol_0. glycogen synthase ADPGlc, encoded by fig|1469948.3.peg.1519.
- Phosphate + Glycogen <=> Glucose 1 phosphate + glycogenn 1 in the cytosol_0. 1 4 alpha glucan branching enzyme, encoded by (fig|1469948.3.peg.4271) or (fig|1469948.3.peg.2690).
- Glucose 1 phosphate + TTP <=> PPi + dTDPglucose in the cytosol_0. dTTP alpha D glucose 1 phosphate thymidylyltransferase, encoded by fig|1469948.3.peg.3966.
- dTDPglucose => H2O + dTDP 4 oxo 6 deoxy D glucose in the cytosol_0. dTDPglucose 4 6 hydro lyase, encoded by fig|1469948.3.peg.3965.
- H2O + Sedoheptulose 1 7 bisphosphate => Phosphate + Sedoheptulose7 phosphate in the cytosol_0. Sedoheptulose 1 7 bisphosphate 1 phosphohydrolase, encoded by fig|1469948.3.peg.1478.
- ATP + Sedoheptulose7 phosphate <=> ADP + H + Sedoheptulose 1 7 bisphosphate in the cytosol_0. ATP Sedoheptulose 7 phosphate 1 phosphotransferase, encoded by (fig|1469948.3.peg.2545) or (fig|1469948.3.peg.2888).